One subsystem of Gut microbiome atlas model msp_0968c, a genome-scale metabolic model of Veillonella magna (metagenomic species pangenome msp_0968c): 3 reactions.
The model file names no subsystems; reactions are grouped by the subsystem or pathway that their identifiers have in BiGG, VMH, KEGG or MetaCyc, so a group may be only a fragment of its pathway.

reaction | equation | compartment | EC | gene rule | PMID
D-threo-2,4-diaminopentanoate:NADP+ oxidoreductase(phosphorylating) | H2O + NADP + 2,4-Diaminopentanoate ⇌ NADPH + NH3 + H+ + 2-Amino-4-oxopentanoate | cytosol | 1.2.1.12, 1.4.1.12 | - | -
D-Ornithine:2-oxoglutarate aminotransferase | D-Ornithine + 2-Oxo acid ⇌ H+ + 2-Oxo-5-aminovalerate + D-Amino acid | cytosol | 2.6.1.21 | - | -
D-Arginine:2-oxoglutarate aminotransferase | D-Arginine + 2-Oxo acid ⇌ H+ + 2-Oxo-5-guanidinopentanoate + D-Amino acid | cytosol | 2.6.1.21 | - | -

Subsystem: D-Arginine and D-ornithine metabolism